Model Exported from COBRA Toolbox (emilpaulitz/PCM): MetaCyc:tetrapyrrole biosynthesis I (from glutamate)
Organism: an organism or community that the file does not name
6 reactions and 5 genes.

1. (S)-4-Amino-5-oxopentanoate 4,5-aminomutase (R02272_EXP_1), EC 5.4.3.8
   S-4-Amino-5-oxopentanoate + 12.2149 prot_G00926 -> 5-Aminolevulinate  (chloroplast)
   Genes: ATws_4_3G44110
   Rhea 14265, 14266; KEGG R02272; MetaNetX MNXR99850

2. porphobilinogen synthase (PPBS_h), EC 4.2.1.24
   2 5-Aminolevulinate + 0.671394 prot_G00224 -> 2 H2O, water + H+, proton + Porphobilinogen  (chloroplast)
   Genes: ATws_4_1G62700
   Rhea 24064, 24065; KEGG R00036; MetaNetX MNXR103095

3. uroporphyrinogen I synthetase d0 (UBIS_h), EC 2.5.1.61
   H2O, water + 4 Porphobilinogen + 37.9278 prot_G01248 -> Hydroxymethylbilane + 4 Ammonia  (chloroplast)
   Genes: ATws_4_5G16940
   Rhea 13185, 13186; KEGG R00084; MetaNetX MNXR100658

4. URO-synthase_d0 (UROS_h), EC 4.2.1.75
   Hydroxymethylbilane + 0.00887484 prot_G00645 -> H2O, water + Uroporphyrinogen_III  (chloroplast)
   Genes: ATws_4_2G25740
   Rhea 18965, 18966; KEGG R03165; MetaNetX MNXR105139

5. URO-synthase_d0 (reversible) (UROS_h_REV), EC 4.2.1.75
   H2O, water + Uroporphyrinogen_III + 0.00887484 prot_G00645 -> Hydroxymethylbilane  (chloroplast)
   Genes: ATws_4_2G25740
   Rhea 18965, 18966; KEGG R03165; MetaNetX MNXR105139

6. (S)-4-Amino-5-oxopentanoate 4,5-aminomutase (R02272_EXP_2), EC 5.4.3.8
   S-4-Amino-5-oxopentanoate + 12.2257 prot_G01371 -> 5-Aminolevulinate  (chloroplast)
   Genes: ATws_4_5G61910
   Rhea 14265, 14266; KEGG R02272; MetaNetX MNXR99850